SRR9275420.asm1 (Gibbons-Lab/2021_microbiome_course_data), a genome-scale metabolic model of an organism or community that the file does not name: subsystems with one or two reactions
The model file names no subsystems; reactions are grouped by the subsystem or pathway that their identifiers have in BiGG, VMH, KEGG or MetaCyc, so a group may be only a fragment of its pathway.

1. 2-dehydropantoate formaldehyde-lyase (3-methyl-2-oxobutanoate-forming), EC 2.1.2.11, 4.1.2.12
   2-Dehydropantoate ⇌ 3-Methyl-2-oxobutanoate + Formaldehyde  (cytosol)
Subsystem: Pantothenate and CoA biosynthesis

1. 3-oxoadipyl-CoA thiolase, EC 2.3.1.16, 2.3.1.174
   Coenzyme A + 3-Oxoadipyl-CoA → Acetyl-CoA + Succinyl-CoA  (cytosol)
2. 4 carboxymuconolactone decarboxylase, EC 4.1.1.44
   4-Carboxymuconolactone + H+ → 5-Oxo-4,5-dihydrofuran-2-acetate + CO2  (cytosol)
   Genes: k141_32_286
Subsystem: Benzoate degradation

1. Phosphoacetylglucosamine mutase, EC 5.4.2.3
   N-Acetyl-D-glucosamine 6-phosphate ⇌ N-Acetyl-D-glucosamine 1-phosphate  (cytosol)
   Genes: k141_3_5
Subsystem: Aminosugars metabolism

1. Acetolactate synthase, EC 2.2.1.6
   H+ + Pyruvate + Thiamine diphosphate → CO2 + Hydroxy ethyl Thiamin diphosphate  (cytosol)
2. Glyceraldehyde-3-phosphate dehydrogenase
   Glyceraldehyde 3-phosphate + Nicotinamide adenine dinucleotide + Phosphate → 3-Phospho-D-glyceroyl phosphate + Nicotinamide adenine dinucleotide - reduced + H+  (cytosol)
   Genes: k141_21_171
Subsystem: Energy Production and Conversion

1. Acid phosphatase (FMN), EC 3.1.3.102, 3.1.3.2
   FMN C17H19N4O9P + H2O → Phosphate + Riboflavin C17H20N4O6  (cytosol)
   Genes: k141_16_305 or k141_21_26
2. Diaminohydroxyphosphoribosylaminopyrimidine deaminase
   2 5 Diamino 6 hydroxy 4 5 phosphoribosylamino pyrimidine + H2O + H+ → 5-Amino-6-(5'-phosphoribosylamino)uracil + Ammonium  (cytosol)
   Genes: k141_16_277
Subsystem: Riboflavin metabolism

1. O3-Acetyl-L-serine acetate-lyase (adding hydrogen sulfide), cytosol, EC 2.5.1.47
   O-Acetyl-L-serine + Selenide → Acetate + Selenocysteine  (cytosol)
   Genes: k141_16_188
2. Selenocysteine lyase (nadph)
   Nicotinamide adenine dinucleotide phosphate - reduced + Selenocysteine → L-Alanine + Nicotinamide adenine dinucleotide phosphate + Selenide  (cytosol)
   Genes: k141_32_122
Subsystem: Selenoamino acid metabolism

1. E N-acetyl-L,L-diaminopimelate aminotransferase, EC 2.6.1.-
   L-Glutamate + N-Acetyl-L-2-amino-6-oxopimelate ⇌ 2-Oxoglutarate + N6-Acetyl-LL-2,6-diaminoheptanedioate  (cytosol)
   Genes: k141_13_52
2. N-acetyl-L,L-diaminopimelate deacetylase, EC 3.5.1.47
   H2O + N6-Acetyl-LL-2,6-diaminoheptanedioate ⇌ LL-2,6-Diaminoheptanedioate + Acetate  (cytosol)
   Genes: k141_21_25
Subsystem: Lysine biosynthesis

1. Adenylate kinase (d form)
   DAMP + DATP ⇌ 2 DADP  (cytosol)
   Genes: k141_16_353
2. ADPglucose diphosphatase, EC 3.6.1.13, 3.6.1.21, 3.6.1.9
   ADPglucose + H2O → AMP + D-Glucose 1-phosphate + 2 H+  (cytosol)
   Genes: k141_32_29
Subsystem: Nucleotides

1. O-aceytlhomoserine thiol lyase
   O Acetyl L homoserine + Hydrogen sulfide → Acetate + L-Homocysteine + H+  (cytosol)
   Genes: k141_16_274 or k141_16_69
Subsystem: Amino acid metabolism: Cysteine and Methionine metabolism

1. Phosphoribosylaminoimidazole carboxylase, EC 4.1.1.21
   5-amino-1-(5-phospho-D-ribosyl)imidazole + CO2 ⇌ 5-amino-1-(5-phospho-D-ribosyl)imidazole-4-carboxylate + H+  (cytosol)
   Genes: k141_16_161 or k141_16_162 or (k141_16_161 and k141_16_162)
Subsystem: IMP Biosynthesis

1. Branched-chain-amino-acid transaminase
   (S)-3-Methyl-2-oxopentanoate + L-Glutamate ⇌ 2-Oxoglutarate + L-Isoleucine  (cytosol)
   Genes: k141_32_155 or k141_8_84
2. D-alanine transaminase, EC 2.6.1.21
   2-Oxoglutarate + D-Alanine ⇌ D-Glutamate + Pyruvate  (cytosol)
   Genes: k141_18_92
Subsystem: Stickland Reaction

1. Alcohol dehydrogenase  glycerol  NADP, EC 1.1.1.2, 1.1.1.21, 1.1.1.372, 1.1.1.72
   D-Glyceraldehyde + H+ + Nicotinamide adenine dinucleotide phosphate - reduced ⇌ Glycerol + Nicotinamide adenine dinucleotide phosphate  (cytosol)
   Genes: k141_16_292 or k141_16_376 or k141_18_17 or k141_21_256 or k141_32_305
2. Dihydroxyacetone kinase, EC 2.7.1.29
   ATP + Dihydroxyacetone → ADP + Dihydroxyacetone phosphate + H+  (cytosol)
   Genes: k141_27_31
Subsystem: Glycerolipid metabolism

1. Amidase, EC 3.5.1.4
   Acetamide + H2O → Acetate + Ammonium  (cytosol)
   Genes: k141_18_70
2. Choline dehydrogenase, EC 1.1.1.1
   Choline + Nicotinamide adenine dinucleotide → Betaine aldehyde + H+ + Nicotinamide adenine dinucleotide - reduced  (cytosol)
   Genes: k141_16_292 or k141_16_376
Subsystem: Other Amino Acid Metabolism

1. Anthranilate synthase 2, EC 4.1.3.27
   Chorismate + Ammonium → Anthranilate + H2O + H+ + Pyruvate  (cytosol)
   Genes: k141_32_202 or k141_8_47 or (k141_32_202 and k141_8_47)
Subsystem: Phenylalanine, tyrosine and tryptophan biosynthesis

1. ATP:pantetheine-4'-phosphate adenylyltransferase, EC 2.7.7.3
   ATP + H+ + Pantetheine 4'-phosphate → Dephospho-CoA + Diphosphate  (cytosol)
   Genes: k141_25_72
Subsystem: Cofactor and Prosthetic Group Biosynthesis, Pantothenate and CoA Biosynthesis

1. Aspartate 4-decarboxylase, EC 4.1.1.12
   L-Aspartate + H+ → L-Alanine + CO2  (cytosol)
   Genes: k141_29_34
Subsystem: Alanine, aspartate and glutamate metabolism

1. Cellobiose phosphorylase, EC 2.4.1.20
   Cellobiose + Phosphate ⇌ D-Glucose 1-phosphate + D-Glucose  (cytosol)
   Genes: k141_16_252
Subsystem: Cellulose Metabolism

1. MNXR26399
   Carbon monoxide + 2 Oxidized ferredoxin + H2O ⇌ CO2 + 2 Reduced ferredoxin + 2 H+  (cytosol)
Subsystem: Carbon metabolism

1. Copper  Cu2  transport out via proton antiport  periplasm
   Copper [cytosol] + H+ [periplasm] + Potassium [periplasm] → Copper [periplasm] + H+ [cytosol] + Potassium [cytosol]
   Genes: k141_21_207
Subsystem: Heavy Metal Tolerance

1. Dihydrofolate reductase (NAD+), EC 1.5.1.3
   7,8-Dihydrofolate + H+ + Nicotinamide adenine dinucleotide - reduced → Nicotinamide adenine dinucleotide + 5,6,7,8-Tetrahydrofolate  (cytosol)
   Genes: k141_16_307
2. Glycine cleavage complex, EC 2.1.2.10
   S Aminomethyldihydrolipoylprotein CH6NS2X + 5,6,7,8-Tetrahydrofolate → Dihydrolipolprotein H2S2X + 5,10-Methylenetetrahydrofolate + Ammonium  (cytosol)
   Genes: k141_4_16
Subsystem: One carbon pool by folate

1. 2 5 diketo D gluconate reductase
   2,5-diketo-D-gluconate + H+ + Nicotinamide adenine dinucleotide phosphate - reduced → 2-Dehydro-D-gluconate + Nicotinamide adenine dinucleotide phosphate  (cytosol)
   Genes: k141_21_256
Subsystem: Alternate Carbon, Ascorbate and Aldarate Metabolism

1. Deamino-NAD+ nucleotidohydrolase, EC 3.6.1.22, 3.6.1.9
   Deamino-NAD+ + H2O → AMP + 2 H+ + Nicotinate D-ribonucleotide  (cytosol)
   Genes: k141_4_14
2. Nicotinate-mononucleotide adenylyltransferase, EC 6.3.5.1
   ATP + Deamino-NAD+ + L-Glutamine + H2O → AMP + L-Glutamate + H+ + Nicotinamide adenine dinucleotide + Diphosphate  (cytosol)
   Genes: k141_21_24
Subsystem: NAD Metabolism

1. Dihydrouracil dehydrogenase (NADP), EC 1.3.1.2
   5,6-dihydrouracil + Nicotinamide adenine dinucleotide phosphate ⇌ H+ + Nicotinamide adenine dinucleotide phosphate - reduced + Uracil  (cytosol)
   Genes: k141_32_176 or (k141_32_176 and k141_8_66)
Subsystem: Pyrimidine catabolism

1. Enolase-phosphatase E1, EC 3.1.3.77
   2,3-diketo-5-methylthio-1-phosphopentane + H2O → 1,2-Dihydroxy-5-(methylthio)pent-1-en-3-one + Phosphate  (cytosol)
Subsystem: Methionine Salvage

1. Fatty acid  CoA ligase  tetradecanoate
   ATP + Coenzyme A + Tetradecanoate (n-C14:0) → AMP + Diphosphate + Tetradecanoyl-CoA (n-C14:0CoA)  (cytosol)
   Genes: k141_18_28 or k141_32_133 or k141_32_187 or k141_32_192
2. R hydroxy acyl CoA thioesterase  C40
   (R)-3-Hydroxybutyryl-CoA + H2O → (R)-3-Hydroxybutanoate + Coenzyme A + H+  (cytosol)
   Genes: k141_16_281
Subsystem: Fatty Acid Degradation

1. Formate dehydrogenase, EC 1.2.1.2
   Formate + Nicotinamide adenine dinucleotide → CO2 + Nicotinamide adenine dinucleotide - reduced  (cytosol)
   Genes: k141_16_388
Subsystem: Methane metabolism

1. Farnesyltranstransferase, EC 2.5.1.29
   Farnesyl diphosphate + Isopentenyl diphosphate → Geranylgeranyl diphosphate + Diphosphate  (cytosol)
   Genes: k141_21_105 or k141_21_268
Subsystem: Cholesterol metabolism

1. GCDH
   Glutaryl-CoA mitochondria ⇌ Crotonoyl-CoA + CO2 + H+  (cytosol)
2. OGDE1
   2 Oxoadipate + Lipoamide + H+ → S-Glutaryldihydrolipoamide + CO2  (cytosol)
Subsystem: Lysine degradation

1. Glucan hydrolysis by beta-1,4- and beta-1,3 glucosidase
   Beta-1,3/1,4-glucan (Barley, n=4, Glc beta1->3,4 Glc) + 3 H2O → 4 D-Glucose  (cytosol)
   Genes: k141_29_10 or k141_29_4
2. Glucan hydrolysis by beta-1,4- and beta-1,3 glucosidase
   Beta-1,3/1,4-glucan (Barley, n=6, Glc beta1->3,4 Glc) + 5 H2O → 6 D-Glucose  (cytosol)
   Genes: k141_29_10 or k141_29_4
Subsystem: Glucan Metabolism

1. 4-aminobutyrate/glutamate antiport
   4-Aminobutanoate [cytosol] + L-Glutamate [extracellular space] ⇌ 4-Aminobutanoate [extracellular space] + L-Glutamate [cytosol]
   Genes: k141_3_3
Subsystem: Putative Transporters

1. 3-Mercaptopyruvate:Cyanide Sulfurtransferase
   Mercaptopyruvate + Sulfite → Pyruvate + Thiosulfate  (cytosol)
Subsystem: Sulfite metabolism

1. Isocitrate dehydrogenase (NAD), EC 1.1.1.286, 1.1.1.41
   Isocitrate + Nicotinamide adenine dinucleotide ⇌ 2-Oxoglutarate + CO2 + Nicotinamide adenine dinucleotide - reduced  (cytosol)
   Genes: k141_4_21
Subsystem: Citrate cycle (TCA cycle)

1. B-ketoacyl synthetase (n-C14:0), EC 2.3.1.41
   Acetyl-CoA + 17 H+ + 6 Malonyl CoA + 12 Nicotinamide adenine dinucleotide phosphate - reduced → 6 CO2 + 7 Coenzyme A + 5 H2O + 12 Nicotinamide adenine dinucleotide phosphate + Tetradecanoate (n-C14:0)  (cytosol)
   Genes: k141_13_39
Subsystem: Lipids

1. B-ketoacyl synthetase (palmitate, n-C16:0), EC 2.3.1.41, 2.3.1.85
   Acetyl-CoA + 20 H+ + 7 Malonyl CoA + 14 Nicotinamide adenine dinucleotide phosphate - reduced → 7 CO2 + 8 Coenzyme A + 6 H2O + Hexadecanoate (n-C16:0) + 14 Nicotinamide adenine dinucleotide phosphate  (cytosol)
   Genes: k141_13_39
Subsystem: Fatty acid elongation

1. R00457
   2-Oxoglutarate + L-Lysine ⇌ L 2 Aminoadipate 6 semialdehyde + L-Glutamate  (cytosol)
Subsystem: L-alpha-aminoadipic acid (L-AAA) biosynthesis

1. Laminaribiase
   H2O + Laminaribiose → 2 D-Glucose  (cytosol)
   Genes: k141_29_10 or k141_29_4
Subsystem: Laminarine Metabolism

1. Manose epimerase
   D-Mannose ⇌ D-Glucose  (cytosol)
Subsystem: Alternate Carbon

1. MECDPDH4E
   2-C-methyl-D-erythritol 2,4-cyclodiphosphate + Reduced ferredoxin + H+ ⇌ Oxidized ferredoxin + 1-hydroxy-2-methyl-2-(E)-butenyl 4-diphosphate + H2O  (cytosol)
   Genes: k141_21_271
2. 2C-methyl-D-erythritol 2,4 cyclodiphosphate dehydratase
   2-C-methyl-D-erythritol 2,4-cyclodiphosphate + Nicotinamide adenine dinucleotide phosphate - reduced → 1-hydroxy-2-methyl-2-(E)-butenyl 4-diphosphate + H2O + Nicotinamide adenine dinucleotide phosphate  (cytosol)
   Genes: k141_21_271
Subsystem: Terpenoid backbone biosynthesis

1. METRR
   L-Methionine ⇌ D-Methionine  (cytosol)
Subsystem: Cysteine and methionine metabolism

1. 5, 10 methylenetetrahydrofolate reductase NADPH, EC 1.5.1.20
   2 H+ + 5,10-Methylenetetrahydrofolate + Nicotinamide adenine dinucleotide phosphate - reduced → 5-Methyltetrahydrofolate + Nicotinamide adenine dinucleotide phosphate  (cytosol)
   Genes: k141_32_169
Subsystem: Cofactor biosynthesis: Folate biosynthesis

1. NAPRTase (rev), EC 2.4.2.11
   H+ + Nicotinate + 5-Phospho-alpha-D-ribose 1-diphosphate ⇌ Nicotinate D-ribonucleotide + Diphosphate  (cytosol)
   Genes: k141_25_74
2. L-aspartate oxidase, EC 1.4.1.21
   L-Aspartate + Nicotinamide adenine dinucleotide → 2 H+ + Iminoaspartate + Nicotinamide adenine dinucleotide - reduced  (cytosol)
Subsystem: Nicotinate and nicotinamide metabolism

1. Nalpha-(beta-alanyl)-L-histidine hydrolase IR
   L-Carnosine + H2O → Beta-Alanine + L-Histidine  (cytosol)
   Genes: k141_13_26
Subsystem: beta-Alanine metabolism

1. Ammomnium proton dissociation
   H+ + Ammonia ⇌ Ammonium  (cytosol)
   Genes: none (spontaneous)
Subsystem: Other

1. Nitrate transport, extracellular
   Nitrate [extracellular space] ⇌ Nitrate [cytosol]
Subsystem: NO3 transport

1. Nucleoside-triphosphatase (ATP), EC 3.6.1.15, 3.6.1.3, 3.6.1.5, 3.6.1.8, 3.6.3.1, 3.6.3.10, 3.6.3.11, 3.6.3.12, 3.6.3.14, 3.6.3.15, 3.6.3.16, 3.6.3.17, 3.6.3.18, 3.6.3.19, 3.6.3.2, 3.6.3.20, 3.6.3.21, 3.6.3.22, 3.6.3.23, 3.6.3.24, 3.6.3.25, 3.6.3.26, 3.6.3.27, 3.6.3.28, 3.6.3.29, 3.6.3.3, 3.6.3.30, 3.6.3.31, 3.6.3.32, 3.6.3.33, 3.6.3.34, 3.6.3.35, 3.6.3.36, 3.6.3.37, 3.6.3.38, 3.6.3.39, 3.6.3.4, 3.6.3.40, 3.6.3.41, 3.6.3.42, 3.6.3.43, 3.6.3.44, 3.6.3.46, 3.6.3.47, 3.6.3.48, 3.6.3.49, 3.6.3.5, 3.6.3.50, 3.6.3.51, 3.6.3.52, 3.6.3.53, 3.6.3.54, 3.6.3.6, 3.6.3.7, 3.6.3.8, 3.6.3.9, 3.6.4.1, 3.6.4.10, 3.6.4.11, 3.6.4.12, 3.6.4.13, 3.6.4.2, 3.6.4.3, 3.6.4.4, 3.6.4.5, 3.6.4.6, 3.6.4.7, 3.6.4.8, 3.6.4.9
   ATP + H2O → ADP + H+ + Phosphate  (cytosol)
   Genes: k141_5_28
2. ATP maintenance requirement, EC 3.6.1.15, 3.6.1.3, 3.6.1.5
   ATP + H2O → ADP + H+ + Phosphate  (cytosol)
Subsystem: Biomass and maintenance functions

1. R05611
   All-trans-Heptaprenyl diphosphate + Isopentenyl diphosphate → All-trans-Octaprenyl diphosphate + Diphosphate  (cytosol)
Subsystem: Ubiquinone and other terpenoid-quinone biosynthesis

1. Ornithine transport via ABC system, EC 3.6.3.21
   ATP [cytosol] + H2O [cytosol] + Ornithine [extracellular space] → ADP [cytosol] + H+ [cytosol] + Ornithine [cytosol] + Phosphate [cytosol]
   Genes: k141_16_171
Subsystem: ORN transport

1. P52O
   2-Oxoglutarate + Pyridoxamine 5'-phosphate → D-Glutamate + Pyridoxal 5'-phosphate  (cytosol)
Subsystem: Vitamin B6 metabolism

1. Phenylacetic acid transport via outer membrane porin
   Phenylacetic acid [extracellular space] ⇌ Phenylacetic acid [periplasm]
Subsystem: Aromatic Acid Breakdown

1. Pyruvate carboxylase, EC 6.4.1.1
   ATP + Bicarbonate + Pyruvate → ADP + H+ + Oxaloacetate + Phosphate  (cytosol)
   Genes: k141_31_2
2. Pyruvate dehydrogenase (dihydrolipoamide dehydrogenase) reversible, EC 1.8.1.4
   Dihydrolipoamide + Nicotinamide adenine dinucleotide → H+ + Lipoamide + Nicotinamide adenine dinucleotide - reduced  (cytosol)
   Genes: k141_13_28
Subsystem: TCA cycle

1. Phenethylamine oxidase, EC 1.4.3.21, 1.4.3.22, 1.4.3.4, 1.4.3.6
   H2O + O2 + Phenethylamine → Hydrogen peroxide + Ammonium + Phenylacetaldehyde  (cytosol)
Subsystem: Phenylalanine metabolism

1. PhenylethylalcoholPQQ oxidoreductase
   Phenylethyl alcohol + Pyrroloquinoline-quinone + H+ → Phenylacetaldehyde + Reduced pyrroloquinoline-quinone  (periplasm)
Subsystem: Aromatic Compounds Degradation, Phenylacetyl CoA Catabolom

1. Phosphoenolpyruvate carboxylase
   Bicarbonate + Phosphoenolpyruvate → Oxaloacetate + Phosphate  (cytosol)
   Genes: k141_8_34
Subsystem: Pyruvate metabolism/TCA Reactions

1. Phosphoketolase (fructose-6-phosphate utilizing)
   D-Fructose 6-phosphate + Phosphate → Acetyl phosphate + D-Erythrose 4-phosphate + H2O  (cytosol)
   Genes: k141_32_95
Subsystem: Calvin cycle/Pentose phosphate pathway

1. Propionyl-CoA carboxylase, EC 6.4.1.3
   ATP + Bicarbonate + Propanoyl-CoA → ADP + H+ + (S)-Methylmalonyl-CoA + Phosphate  (cytosol)
   Genes: k141_31_3 or (k141_31_2 and k141_31_3)
Subsystem: Propanoate metabolism

1. Polyphosphate utilization  GDP dependent
   47 GDP + Polyphosphate 50 → 47 GTP + Inorganic triphosphate  (cytosol)
   Genes: k141_26_29
2. Polyphosphate kinase  PolyP synthesis
   47 ATP + Inorganic triphosphate ⇌ 47 ADP + Polyphosphate 50  (cytosol)
   Genes: k141_26_29
Subsystem: Inorganic polyphosphates metabolism

1. 4'-Phosphopantothenate:L-cysteine ligase, EC 6.3.2.5
   D-4'-Phosphopantothenate + ATP + L-Cysteine → N-((R)-4-Phosphopantothenoyl)-L-cysteine + AMP + H+ + Diphosphate  (cytosol)
   Genes: k141_16_201
Subsystem: CoA Biosynthesis

1. Pseudouridylate synthase
   Alpha-D-Ribose 5-phosphate + Uracil → H2O + Pseudouridine 5 phosphate  (cytosol)
   Genes: k141_16_205 or k141_21_230
Subsystem: Translation

1. Raffinose hydrolyzing enzyme, EC 3.2.1.26
   H2O + Raffinose → D-Fructose + Melibiose  (cytosol)
   Genes: k141_21_264
Subsystem: Raffinose Metabolism

1. Raffinose hydrolase, EC 3.2.1.26
   H2O + Raffinose → D-Fructose + Melibiose  (periplasm)
   Genes: k141_21_264
Subsystem: Alternate Carbon source

1. Succinyl-coA reductase (NADPH), EC 1.2.1.76
   H+ + Nicotinamide adenine dinucleotide phosphate - reduced + Succinyl-CoA ⇌ Coenzyme A + Nicotinamide adenine dinucleotide phosphate + Succinic semialdehyde  (cytosol)
   Genes: k141_16_376
Subsystem: Oxidoreduction of electron transfer metabolites

1. SUCMALt
   L-Malate [cytosol] + Succinate [extracellular space] ⇌ L-Malate [extracellular space] + Succinate [cytosol]
Subsystem: MAL transport

1. Ferredoxin-sulfite reductase, EC 1.8.7.1
   6 Reduced ferredoxin + 8 H+ + Sulfite → 6 Oxidized ferredoxin + 3 H2O + Hydrogen sulfide  (cytosol)
Subsystem: Sulfur Cysteine and methionine metabolism

1. THZSN
   L-Cysteine + 1-deoxy-D-xylulose + L-Tyrosine → 4-Hydroxy-benzyl alcohol + 4-Methyl-5-(2-hydroxyethyl)-thiazole + CO2 + H2O + 2 H+ + Ammonium + Pyruvate  (cytosol)
   Genes: k141_8_107
Subsystem: Thiamin Biosynthesis

1. Tryptophan transaminase, EC 2.6.1.27
   2-Oxoglutarate + L-Tryptophan ⇌ L-Glutamate + Indolepyruvate  (cytosol)
   Genes: k141_25_42 or k141_25_91 or k141_29_34 or k141_32_261
Subsystem: Tryptophan metabolism

1. UDP-N-acetyl-D-glucosamine 2-epimerase (Hydrolysis), EC 3.2.1.183, 5.1.3.14, 5.1.3.7
   H2O + UDP-N-acetyl-D-glucosamine ⇌ N-Acetyl-D-mannosamine + H+ + UDP  (cytosol)
   Genes: k141_16_255
2. UDP-N-acetylglucosamine 4-epimerase, EC 5.1.3.2, 5.1.3.7
   UDP-N-acetyl-D-glucosamine ⇌ UDP-N-acetyl-D-galactosamine  (cytosol)
   Genes: k141_16_304
Subsystem: Aminosugar metabolism

1. UDP-N-acetylglucosamine-N-acetylmuramyl-(pentapeptide)pyrophosphoryl-undecaprenol N-acetylglucosamine transferase, EC 2.4.1.227
   Undecaprenyl-diphospho-N-acetylmuramoyl-L-alanyl-gamma-D-glutamyl-L-lysyl-D-alanyl-D-alanine + UDP-N-acetyl-D-glucosamine → H+ + Undecaprenyl-diphospho-N-acetylmuramoyl-(N-acetylglucosamine)-L-alanyl-gamma-D-glutamyl-L-lysyl-D-alanyl-D-alanine + UDP  (cytosol)
   Genes: k141_21_192
Subsystem: Peptidoglycan Metabolism

1. Cation Diffusion Facilitator (Cdf) Tcdb:2.A.4.2.3
   Zinc [extracellular space] → Zinc [cytosol]
   Genes: k141_32_298
Subsystem: Channel-type facilitator

1. 4 amino 5 hydroxymethyl 2 methylpyrimidine synthetase
   5-amino-1-(5-phospho-D-ribosyl)imidazole + H2O → 4-Amino-5-hydroxymethyl-2-methylpyrimidine + Glycolaldehyde + 0.5 O2 + Phosphate  (cytosol)
Subsystem: Coenzymes and prosthetic groups